GCA_013304445.1 (dienerlab/2026_strain_course): L-idonate degradation
Organism: an organism or community that the file does not name
3 reactions and 2 genes.

1. ATP:D-Gluconate 6-phosphotransferase, EC 2.7.1.12
   ATP + GLCN => H+ + ADP + 6-Phospho-D-gluconate  (cytosol)
   Genes: JAAITA010000002_1_162

2. D-Gluconate:NAD+ 5-oxidoreductase, EC 1.1.1.69
   NAD + GLCN <=> H+ + NADH + 5-Dehydrogluconate  (cytosol)
   Genes: JAAITA010000011_1_43

3. D-Gluconate:NADP+ 5-oxidoreductase, EC 1.1.1.69
   NADP + GLCN <=> H+ + NADPH + 5-Dehydrogluconate  (cytosol)
   Genes: JAAITA010000011_1_43